SRR22360817_bin.11 (ParkinsonLab/Chicken_microbiome): photorespiration II
Organism: an organism or community that the file does not name
3 reactions and 3 genes.
The model file names no subsystems; reactions are grouped by the subsystem or pathway that their identifiers have in BiGG, VMH, KEGG or MetaCyc, so a group may be only a fragment of its pathway.

1. 2-Phospho-D-glycerate 2,3-phosphomutase, EC 5.4.2.12
   2-Phospho-D-glycerate ⇌ 3-Phosphoglycerate  (cytosol)
   Genes: k141_193617_14206_15684 or k141_51867_1814_2500

2. 5,10-Methylenetetrahydrofolate:glycine hydroxymethyltransferase, EC 2.1.2.1
   H2O + Glycine + 5-10-Methylenetetrahydrofolate ⇌ L-Serine + Tetrahydrofolate  (cytosol)
   Genes: k141_141164_6077_4866

3. 5,10-methylenetetrahydromethanopterin:glycine hydroxymethyltransferase, EC 2.1.2.1
   L-Serine + H4MPT → H2O + Glycine + 5,10-Methylenetetrahydromethanopterin  (cytosol)
   Genes: k141_141164_6077_4866 Closed in the default model.

Genes: k141_141164_6077_4866, k141_193617_14206_15684, k141_51867_1814_2500